One subsystem of AGORA2 Streptococcus thermophilus JIM 8232, a genome-scale metabolic model of Streptococcus thermophilus JIM 8232, version 2.01: 11 reactions and 11 genes.

1. adenylsuccinate lyase, EC 4.3.2.2
   N6-(1,2-Dicarboxyethyl)-AMP <=> AMP + Fumarate  (cytosol)
   Genes: (STH8232_RS00315 or purB) or (purB or STH8232_RS00315)
   Rhea 16856; KEGG R01083; MetaNetX MNXR95493

2. adenylosuccinate lyase, EC 4.3.2.2
   (S)-2-[5-Amino-1-(5-phospho-D-ribosyl)imidazole-4-carboxamido]succinate <=> 5-Amino-1-(5-Phospho-D-ribosyl)imidazole-4-carboxamide + Fumarate  (cytosol)
   Genes: (STH8232_RS00315 or purB) or (STH8232_RS00315 or purB)
   MetaNetX MNXR95494

3. Phosphoribosylaminoimidazolecarboxamide Formyltransferase, EC 2.1.2.3
   10-Formyltetrahydrofolate + 5-Amino-1-(5-Phospho-D-ribosyl)imidazole-4-carboxamide <=> 5-Formamido-1-(5-phospho-D-ribosyl)imidazole-4-carboxamide + 5,6,7,8-Tetrahydrofolate  (cytosol)
   Genes: 1051074.3.32_12.peg
   Rhea 22195; KEGG R04560; MetaNetX MNXR95639

4. IMP Cyclohydrolase, EC 2.1.2.3, 3.5.4.10
   H2O + IMP <=> 5-Formamido-1-(5-phospho-D-ribosyl)imidazole-4-carboxamide  (cytosol)
   Genes: 1051074.3.32_12.peg
   Rhea 18448; KEGG R01127; MetaNetX MNXR100783

5. Glutamine Phosphoribosyldiphosphate Amidotransferase, EC 2.4.2.14
   L-glutamine + H2O + 5-Phospho-alpha-D-ribose 1-diphosphate => L-glutamate + Diphosphate + 5-Phospho-beta-D-ribosylamine  (cytosol)
   Genes: 1051074.3.29.peg
   Rhea 14908; KEGG R01072; MetaNetX MNXR100287

6. phosphoribosylglycinamide synthetase, EC 6.3.4.13
   ATP + Glycine + 5-Phospho-beta-D-ribosylamine => ADP + N1-(5-Phospho-D-ribosyl)glycinamide + H+ + phosphate  (cytosol)
   Genes: 1051074.3.37.peg
   MetaNetX MNXR69784

7. phosphoribosylglycinamide formyltransferase, irreversible, EC 2.1.2.2
   10-Formyltetrahydrofolate + N1-(5-Phospho-D-ribosyl)glycinamide => N2-Formyl-N1-(5-phospho-D-ribosyl)glycinamide + H+ + 5,6,7,8-Tetrahydrofolate  (cytosol)
   Genes: 1051074.3.31_3.peg
   MetaNetX MNXR2551

8. Phosphoribosylformylglycinamidine Synthase, EC 6.3.5.3
   ATP + N2-Formyl-N1-(5-phospho-D-ribosyl)glycinamide + L-glutamine + H2O => ADP + 2-(Formamido)-N1-(5-phospho-D-ribosyl)acetamidine + L-glutamate + H+ + phosphate  (cytosol)
   Genes: 1051074.3.28_5_6.peg or 1051074.3.28_5_6.peg
   MetaNetX MNXR103165

9. phosphoribosylaminoimidazole synthase, EC 6.3.3.1
   ATP + 2-(Formamido)-N1-(5-phospho-D-ribosyl)acetamidine => ADP + 5-amino-1-(5-phospho-D-ribosyl)imidazole + 2 H+ + phosphate  (cytosol)
   Genes: 1051074.3.30_8.peg
   MetaNetX MNXR103157

10. Phosphoribosylaminoimidazole carboxylase, EC 4.1.1.21
   5-amino-1-(5-phospho-D-ribosyl)imidazole + ATP + Bicarbonate => 5-amino-1-(5-phospho-D-ribosyl)imidazole-4-carboxylate + ADP + H+ + phosphate  (cytosol)
   Genes: 1051074.3.38_22.peg or 1051074.3.39_9.peg
   MetaNetX MNXR79878

11. phosphoribosylaminoimidazolesuccinocarboxamide synthase, EC 6.3.2.6
   5-amino-1-(5-phospho-D-ribosyl)imidazole-4-carboxylate + L-aspartate + ATP => (S)-2-[5-Amino-1-(5-phospho-D-ribosyl)imidazole-4-carboxamido]succinate + ADP + H+ + phosphate  (cytosol)
   Genes: 1051074.3.27_10.peg
   MetaNetX MNXR103158

Subsystem: Purine synthesis